Acarbose and validamycin biosynthesis - Escherichia coli W
KEGG pathway ell00525
Organism: Escherichia coli W (Prokaryotes > Bacteria > Enterobacteria > Escherichia)
The steps and any description are KEGG's general ones. This genome's genes are matched to them by orthology.
Class: Metabolism > Biosynthesis of other secondary metabolites

## Reactions
  D-Glucose 1-phosphate => dTDP-glucose. dTTP + D-Glucose 1-phosphate <=> Diphosphate + dTDP-glucose (R02328, EC 2.7.7.24). Catalysed by glucose-1-phosphate thymidylyltransferase: rffH (WFL_19955).
  dTDP-glucose => dTDP-4-oxo-6-deoxy-D-glucose. dTDP-glucose <=> dTDP-4-oxo-6-deoxy-D-glucose + H2O (R06513, EC 4.2.1.46). Catalysed by dTDP-glucose 4,6-dehydratase: rffG (WFL_19950).
